One subsystem of Model Exported from COBRA Toolbox (hongzhonglu/yeast_GEM_multi_omics_analysis), a genome-scale metabolic model of Saccharomyces cerevisiae S288C: 24 reactions and 6 genes.

1. elongase I (3-oxotetradecanoyl-CoA)
   lauroyl-CoA + malonyl-CoA + H+ => CO2 + CoA + 3-oxotetradecanoyl-CoA  (cytoplasm)
   Genes: ELO1

2. B-hydroxyacyl-CoA dehydratase (trans-tetradec-2-enoyl-CoA)
   (S)-3-hydroxytetradecanoyl-CoA <=> H2O + trans-tetradec-2-enoyl-CoA  (cytoplasm)
   Genes: PHS1

3. trans-2-enoyl-CoA reductase (n-C14:0CoA)
   H+ + NADPH + trans-tetradec-2-enoyl-CoA => myristoyl-CoA + NADP(+)  (cytoplasm)
   Genes: TSC13

4. elongase I (3-oxopalmitoyl-CoA)
   malonyl-CoA + H+ + myristoyl-CoA => CO2 + CoA + 3-oxopalmitoyl-CoA  (cytoplasm)
   Genes: ELO1

5. B-hydroxyacyl-CoA dehydratase (trans-hexadec-2-enoyl-CoA)
   (S)-3-hydroxypalmitoyl-CoA <=> H2O + trans-hexadec-2-enoyl-CoA  (cytoplasm)
   Genes: PHS1

6. trans-2-enoyl-CoA reductase (n-C16:0CoA)
   H+ + NADPH + trans-hexadec-2-enoyl-CoA => palmitoyl-CoA + NADP(+)  (cytoplasm)
   Genes: TSC13

7. elongase II (3-oxooctadecanoyl-CoA)
   malonyl-CoA + H+ + palmitoyl-CoA => CO2 + CoA + 3-oxooctadecanoyl-CoA  (cytoplasm)
   Genes: ELO2

8. palmitoyl-CoA desaturase (n-C16:0CoA -> n-C16:1CoA), ER membrane
   H+ + palmitoyl-CoA + oxygen + NADH => 2 H2O + palmitoleoyl-CoA(4-) + NAD  (cytoplasm)
   Genes: OLE1

9. B-hydroxyacyl-CoA dehydratase (trans-octadec-2-enoyl-CoA)
   3-hydroxyoctadecanoyl-CoA <=> H2O + trans-octadec-2-enoyl-CoA  (cytoplasm)
   Genes: PHS1

10. trans-2-enoyl-CoA reductase (n-C18:0CoA)
   H+ + NADPH + trans-octadec-2-enoyl-CoA => stearoyl-CoA + NADP(+)  (cytoplasm)
   Genes: TSC13

11. elongase II or III (3-oxoicosanoyl-CoA)
   malonyl-CoA + H+ + stearoyl-CoA => CO2 + CoA + 3-oxoicosanoyl-CoA  (cytoplasm)
   Genes: ELO2 or ELO3

12. stearoyl-CoA desaturase (n-C18:0CoA -> n-C18:1CoA), ER membrane
   H+ + stearoyl-CoA + oxygen + NADH => 2 H2O + NAD + oleoyl-CoA  (cytoplasm)
   Genes: OLE1

13. B-hydroxyacyl-CoA dehydratase (trans-icos-2-enoyl-CoA)
   3-hydroxyicosanoyl-CoA <=> H2O + trans-icos-2-enoyl-CoA  (cytoplasm)
   Genes: PHS1

14. trans-2-enoyl-CoA reductase (n-C20:0CoA)
   H+ + NADPH + trans-icos-2-enoyl-CoA => icosanoyl-CoA + NADP(+)  (cytoplasm)
   Genes: TSC13

15. elongase II or III (3-oxodocosanoyl-CoA)
   malonyl-CoA + H+ + icosanoyl-CoA => CO2 + CoA + 3-oxodocosanoyl-CoA  (cytoplasm)
   Genes: ELO2 or ELO3

16. B-hydroxyacyl-CoA dehydratase (trans-docos-2-enoyl-CoA)
   3-hydroxydocosanoyl-CoA <=> H2O + trans-docos-2-enoyl-CoA  (cytoplasm)
   Genes: PHS1

17. trans-2-enoyl-CoA reductase (n-C22:0CoA)
   H+ + NADPH + trans-docos-2-enoyl-CoA => docosanoyl-CoA + NADP(+)  (cytoplasm)
   Genes: TSC13

18. elongase II or III (3-oxotetracosanoyl-CoA)
   malonyl-CoA + H+ + docosanoyl-CoA => CO2 + CoA + 3-oxotetracosanoyl-CoA  (cytoplasm)
   Genes: ELO2 or ELO3

19. B-hydroxyacyl-CoA dehydratase (trans-tetracos-2-enoyl-CoA)
   3-hydroxytetracosanoyl-CoA => H2O + trans-tetracos-2-enoyl-CoA  (cytoplasm)
   Genes: PHS1
   Note: MetaNetX ID curated (PR #220) | rxnDirection curated (PR #227)

20. trans-2-enoyl-CoA reductase (n-C24:0CoA)
   H+ + NADPH + trans-tetracos-2-enoyl-CoA => tetracosanoyl-CoA + NADP(+)  (cytoplasm)
   Genes: TSC13

21. elongase III (3-oxohexacosanoyl-CoA)
   malonyl-CoA + H+ + tetracosanoyl-CoA => CO2 + CoA + 3-oxohexacosanoyl-CoA  (cytoplasm)
   Genes: ELO3

22. B-hydroxyacyl-CoA dehydratase (trans-hexacos-2-enoyl-CoA)
   (S)-3-hydroxyhexacosanoyl-CoA <=> H2O + trans-hexacos-2-enoyl-CoA  (cytoplasm)
   Genes: PHS1

23. trans-2-enoyl-CoA reductase (n-C26:0CoA)
   H+ + NADPH + trans-hexacos-2-enoyl-CoA => NADP(+) + hexacosanoyl-CoA  (cytoplasm)
   Genes: TSC13

24. palmitoyl-CoA hydrolase
   H2O + trans-2,cis-9-octadecadienoyl-CoA => CoA + H+ + (9Z,12Z)-octadecadienoate  (cytoplasm)
   Note: metabolites observed in metabolomics data (PR #156)

Genes: ELO1, ELO2, ELO3, PHS1, TSC13, OLE1

Subsystem: Biosynthesis of unsaturated fatty acids